filtered-Reactions.tbl (DriesClose/Validation-PaRMMoSaHN): pyruvate fermentation to butanol II (engineered)
Organism: an organism or community that the file does not name
29 reactions and 7 genes.

- 2 Acetyl-CoA <=> CoA + Acetoacetyl-CoA in the cytosol. Acetyl-CoA:acetyl-CoA C-acetyltransferase (EC 2.3.1.16, 2.3.1.9), encoded by HFBJIN_02335 or HFBJIN_18645.
- NAD + (S)-3-Hydroxybutyryl-CoA <=> H+ + NADH + Acetoacetyl-CoA in the cytosol. (S)-3-Hydroxybutanoyl-CoA:NAD+ oxidoreductase (EC 1.1.1.35), encoded by HFBJIN_01740.
- NAD + CoA + Butanal <=> H+ + NADH + Butyryl-CoA in the cytosol. butanal:NAD+ oxidoreductase (CoA-acylating) (EC 1.2.1.57), encoded by HFBJIN_01535 or HFBJIN_19615.
- NADP + CoA + Butanal <=> H+ + NADPH + Butyryl-CoA in the cytosol. butanal:NADP+ oxidoreductase (CoA-acylating) (EC 1.2.1.57), encoded by HFBJIN_01535.
- Acetyl-CoA + Butyryl-CoA <=> CoA + 3-Oxohexanoyl-CoA in the cytosol. butanoyl-CoA:acetyl-CoA C-butanoyltransferase (EC 2.3.1.9, 2.3.1.16), encoded by HFBJIN_02335 or HFBJIN_18645.
- NAD + (S)-Hydroxyhexanoyl-CoA <=> H+ + NADH + 3-Oxohexanoyl-CoA in the cytosol. (S)-Hydroxyhexanoyl-CoA:NAD+ oxidoreductase (EC 1.1.1.35), encoded by HFBJIN_01740.
- (S)-3-Hydroxybutyryl-CoA <=> H2O + Crotonyl-CoA in the cytosol. (S)-3-Hydroxybutanoyl-CoA hydro-lyase (EC 4.2.1.150), encoded by HFBJIN_23100.
- H+ + NADH + Crotonyl-CoA => NAD + Butyryl-CoA in the cytosol. Butanoyl-CoA:(acceptor) 2,3-oxidoreductase (EC 1.3.1.44), encoded by HFBJIN_10850.
- (R)-3-Hydroxybutanoyl-CoA <=> H2O + Crotonyl-CoA in the cytosol. (3R)-3-Hydroxybutanoyl-CoA hydro-lyase (EC 4.2.1.150), encoded by HFBJIN_23100.
- H2O + H+ + Crotonyl-CoA <=> 3-Hydroxybutanoyl-CoA in the cytosol. rxn03874 (EC 4.2.1.150), encoded by HFBJIN_23100.
- NAD + (S)-3-Hydroxyhexadecanoyl-CoA <=> H+ + NADH + 3-Oxopalmitoyl-CoA in the cytosol. (S)-3-Hydroxyhexadecanoyl-CoA:NAD+ oxidoreductase (EC 1.1.1.35), encoded by HFBJIN_01740.
- NAD + (S)-3-Hydroxydodecanoyl-CoA <=> H+ + NADH + 3-Oxododecanoyl-CoA in the cytosol. (S)-3-Hydroxydodecanoyl-CoA:NAD+ oxidoreductase (EC 1.1.1.35), encoded by HFBJIN_01740.
- NAD + (S)-Hydroxydecanoyl-CoA <=> H+ + NADH + 3-Oxodecanoyl-CoA in the cytosol. (S)-Hydroxydecanoyl-CoA:NAD+ oxidoreductase (EC 1.1.1.35), encoded by HFBJIN_01740.
- NAD + (S)-Hydroxyoctanoyl-CoA <=> H+ + NADH + 3-Oxooctanoyl-CoA in the cytosol. (S)-Hydroxyoctanoyl-CoA:NAD+ oxidoreductase (EC 1.1.1.35), encoded by HFBJIN_01740.
- NAD + 3alpha,7alpha,24-Trihydroxy-5beta-cholestanoyl-CoA <=> H+ + NADH + 3alpha,7alpha-Dihydroxy-5beta-24-oxocholestanoyl-CoA in the cytosol. 3alpha,7alpha,24-trihydroxy-5beta-cholestanoyl-CoA:NAD+ oxidoreductase (EC 1.1.1.35), encoded by HFBJIN_01740.
- NAD + 3alpha,7alpha,12alpha,24-Tetrahydroxy-5beta-cholestanoyl-CoA <=> H+ + NADH + 3alpha,7alpha,12alpha-Trihydroxy-5beta-24-oxocholestanoyl-CoA in the cytosol. 3alpha,7alpha,12alpha,24-tetrahydroxy-5beta-cholestanoyl-CoA:NAD+ oxidoreductase (EC 1.1.1.35), encoded by HFBJIN_01740.
- NAD + (24R,25R)-3alpha,7alpha,12alpha,24-Tetrahydroxy-5beta-cholestan-26- oyl-CoA <=> H+ + NADH + 3alpha,7alpha,12alpha-Trihydroxy-5beta-24-oxocholestanoyl-CoA in the cytosol. 3alpha,7alpha,12alpha,24-tetrahydroxy-5beta-cholestanoyl-CoA:NAD+ oxidoreductase (EC 1.1.1.35), encoded by HFBJIN_01740.
- NAD + (Hydroxymethylphenyl)succinyl-CoA <=> H+ + NADH + Benzoylsuccinyl-CoA in the cytosol. (3S)-3-Hydroxyacyl-CoA:NAD+ oxidoreductase (EC 1.1.1.35), encoded by HFBJIN_01740.
- H+ + NADH + 3-Oxoadipyl-CoA => NAD + (3S)-3-Hydroxyadipyl-CoA in the cytosol. (S)-3-hydroxyacyl-CoA:NAD+ oxidoreductase (EC 1.1.1.35), encoded by HFBJIN_01740.
- NAD + (S)-3-Hydroxyacyl-CoA <=> H+ + NADH + 3-Oxoacyl-CoA in the cytosol. (3S)-3-Hydroxyacyl-CoA:NAD+ oxidoreductase (EC 1.1.1.35), encoded by HFBJIN_01740.
- H+ + NADH + 3-Oxotetradecanoyl-CoA => NAD + (S)-3-Hydroxytetradecanoyl-CoA in the cytosol. (S)-3-Hydroxytetradecanoyl-CoA:NAD+ oxidoreductase (EC 1.1.1.35), encoded by HFBJIN_01740.
- NAD + 3-Hydroxy-OPC8-CoA <=> H+ + NADH + 3-Oxo-OPC8-CoA in the cytosol. rxn07680 (EC 1.1.1.35), encoded by HFBJIN_01740.
- NAD + 3-Hydroxy-OPC6-CoA <=> H+ + NADH + 3-Oxo-OPC6-CoA in the cytosol. rxn07684 (EC 1.1.1.35), encoded by HFBJIN_01740.
- NAD + 3-Hydroxy-OPC4-CoA <=> H+ + NADH + 3-Oxo-OPC4-CoA in the cytosol. rxn07688 (EC 1.1.1.35), encoded by HFBJIN_01740.
- NAD + 3-Hydroxy-5-methylhex-4-enoyl-CoA <=> H+ + NADH + 5-Methyl-3-oxo-4-hexenoyl-CoA in the cytosol. 3-hydroxy-5-methylhex-4-enoyl-CoA:NAD+ oxidoreductase (EC 1.1.1.35), encoded by HFBJIN_01740.
- NAD + (S)-3-Hydroxyoctadecanoyl-CoA => H+ + NADH + 3-Oxostearoyl-CoA in the cytosol. 3-hydroxyacyl-CoA dehydrogenase (3-oxooctadecanoyl-CoA) (EC 1.1.1.35), encoded by HFBJIN_01740.
- H+ + NADH + (2E)-Hexenoyl-CoA => NAD + Hexanoyl-CoA in the cytosol. trans-2-hexenoyl-CoA  reductase (NAD+) (EC 1.3.1.44), encoded by HFBJIN_10850.
- NAD + (2R)-3-hydroxy-2-methylpropanoate <=> H+ + NADH + (2S)-2-methyl-3-oxopropanoate in the cytosol. 3-Hydroxy-2-methylpropanoate:NAD+ oxidoreductase (EC 1.1.1.35), encoded by HFBJIN_01740.
- H+ + NADH + 4-methylpent-2-enoyl-CoA => NAD + 4-methylpentanoyl-CoA in the cytosol. trans-2-enoyl-CoA reductase (NAD+) (EC 1.3.1.44), encoded by HFBJIN_10850.